# Fatty acid metabolism - Burkholderia thailandensis 2002721723
KEGG pathway btq01212
Organism: Burkholderia thailandensis 2002721723 (Prokaryotes > Bacteria > Betaproteobacteria > Burkholderia)
Derived from the reference map by orthology, which does not show that the pathway is active here.
Class: Pathway map

Fatty acid biosynthesis, elongation (module M00083, complete in this genome):
1) Acetyl-[acyl-carrier protein] + Malonyl-[acyl-carrier protein] => Acetoacetyl-[acp]. Acetyl-[acyl-carrier protein] + Malonyl-[acyl-carrier protein] <=> Acetoacetyl-[acp] + CO2 + Acyl-carrier protein (R04355, EC 2.3.1.179). Catalysed by 3-oxoacyl-[acyl-carrier-protein] synthase II: fabF (BTQ_2200).
2) Acetoacetyl-[acp] => (3R)-3-Hydroxybutanoyl-[acyl-carrier protein]. (3R)-3-Hydroxybutanoyl-[acyl-carrier protein] + NADP+ <=> Acetoacetyl-[acp] + NADPH + H+ (R04533, EC 1.1.1.100). Catalysed by 3-oxoacyl-[acyl-carrier protein] reductase: BTQ_1039, fabG (BTQ_2202), BTQ_3613, BTQ_4438, BTQ_4825, BTQ_893.
3) (3R)-3-Hydroxybutanoyl-[acyl-carrier protein] => But-2-enoyl-[acyl-carrier protein]. (3R)-3-Hydroxybutanoyl-[acyl-carrier protein] <=> But-2-enoyl-[acyl-carrier protein] + H2O (R04428, EC 4.2.1.59). Catalysed by 3-hydroxyacyl-[acyl-carrier-protein] dehydratase: fabZ (BTQ_1872).
4) But-2-enoyl-[acyl-carrier protein] => Butyryl-[acp]. Butyryl-[acp] + NAD+ <=> But-2-enoyl-[acyl-carrier protein] + NADH + H+ (R04429, EC 1.3.1.9). Catalysed by enoyl-[acyl-carrier protein] reductase I: fabI (BTQ_1933), fabI (BTQ_4985); enoyl-[acyl-carrier protein] reductase / trans-2-enoyl-CoA reductase (NAD+): BTQ_1352. Alternatively: Butyryl-[acp] + NADP+ <=> But-2-enoyl-[acyl-carrier protein] + NADPH + H+ (R04430, EC 1.3.1.10). Catalysed by enoyl-[acyl-carrier protein] reductase I: fabI.
5) Butyryl-[acp] + Malonyl-[acyl-carrier protein] => 3-Oxohexanoyl-[acp]. Butyryl-[acp] + Malonyl-[acyl-carrier protein] <=> 3-Oxohexanoyl-[acp] + CO2 + Acyl-carrier protein (R04952, EC 2.3.1.179). Catalysed by 3-oxoacyl-[acyl-carrier-protein] synthase II: fabF.
6) 3-Oxohexanoyl-[acp] => (3R)-3-Hydroxyhexanoyl-[acyl-carrier protein]. (3R)-3-Hydroxyhexanoyl-[acyl-carrier protein] + NADP+ <=> 3-Oxohexanoyl-[acp] + NADPH + H+ (R04953, EC 1.1.1.100). Catalysed by 3-oxoacyl-[acyl-carrier protein] reductase: BTQ_1039, fabG, BTQ_3613, BTQ_4438, BTQ_4825, BTQ_893.
7) (3R)-3-Hydroxyhexanoyl-[acyl-carrier protein] => trans-Hex-2-enoyl-[acp]. (3R)-3-Hydroxyhexanoyl-[acyl-carrier protein] <=> trans-Hex-2-enoyl-[acp] + H2O (R04954, EC 4.2.1.59). Catalysed by 3-hydroxyacyl-[acyl-carrier-protein] dehydratase: fabZ.
8) trans-Hex-2-enoyl-[acp] => Hexanoyl-[acp]. Hexanoyl-[acp] + NAD+ <=> trans-Hex-2-enoyl-[acp] + NADH + H+ (R04955, EC 1.3.1.9). Catalysed by enoyl-[acyl-carrier protein] reductase I: fabI; enoyl-[acyl-carrier protein] reductase / trans-2-enoyl-CoA reductase (NAD+): BTQ_1352. Alternatively: Hexanoyl-[acp] + NADP+ <=> trans-Hex-2-enoyl-[acp] + NADPH + H+ (R04956, EC 1.3.1.10). Catalysed by enoyl-[acyl-carrier protein] reductase I: fabI.
9) Hexanoyl-[acp] + Malonyl-[acyl-carrier protein] => 3-Oxooctanoyl-[acp]. Hexanoyl-[acp] + Malonyl-[acyl-carrier protein] <=> 3-Oxooctanoyl-[acp] + CO2 + Acyl-carrier protein (R04957, EC 2.3.1.179). Catalysed by 3-oxoacyl-[acyl-carrier-protein] synthase II: fabF.
10) 3-Oxooctanoyl-[acp] => (3R)-3-Hydroxyoctanoyl-[acyl-carrier protein]. (3R)-3-Hydroxyoctanoyl-[acyl-carrier protein] + NADP+ <=> 3-Oxooctanoyl-[acp] + NADPH + H+ (R04536, EC 1.1.1.100). Catalysed by 3-oxoacyl-[acyl-carrier protein] reductase: BTQ_1039, fabG, BTQ_3613, BTQ_4438, BTQ_4825, BTQ_893.
11) (3R)-3-Hydroxyoctanoyl-[acyl-carrier protein] => trans-Oct-2-enoyl-[acp]. (3R)-3-Hydroxyoctanoyl-[acyl-carrier protein] <=> trans-Oct-2-enoyl-[acp] + H2O (R04537, EC 4.2.1.59). Catalysed by 3-hydroxyacyl-[acyl-carrier-protein] dehydratase: fabZ.
12) trans-Oct-2-enoyl-[acp] => Octanoyl-[acp]. Octanoyl-[acp] + NAD+ <=> trans-Oct-2-enoyl-[acp] + NADH + H+ (R04958, EC 1.3.1.9). Catalysed by enoyl-[acyl-carrier protein] reductase I: fabI; enoyl-[acyl-carrier protein] reductase / trans-2-enoyl-CoA reductase (NAD+): BTQ_1352. Alternatively: Octanoyl-[acp] + NADP+ <=> trans-Oct-2-enoyl-[acp] + NADPH + H+ (R04959, EC 1.3.1.10). Catalysed by enoyl-[acyl-carrier protein] reductase I: fabI.
13) Octanoyl-[acp] + Malonyl-[acyl-carrier protein] => 3-Oxodecanoyl-[acp]. Octanoyl-[acp] + Malonyl-[acyl-carrier protein] <=> 3-Oxodecanoyl-[acp] + CO2 + Acyl-carrier protein (R04960, EC 2.3.1.179). Catalysed by 3-oxoacyl-[acyl-carrier-protein] synthase II: fabF.
14) 3-Oxodecanoyl-[acp] => (3R)-3-Hydroxydecanoyl-[acyl-carrier protein]. (3R)-3-Hydroxydecanoyl-[acyl-carrier protein] + NADP+ <=> 3-Oxodecanoyl-[acp] + NADPH (R04534, EC 1.1.1.100). Catalysed by 3-oxoacyl-[acyl-carrier protein] reductase: BTQ_1039, fabG, BTQ_3613, BTQ_4438, BTQ_4825, BTQ_893.
15) (3R)-3-Hydroxydecanoyl-[acyl-carrier protein] => trans-Dec-2-enoyl-[acp]. (3R)-3-Hydroxydecanoyl-[acyl-carrier protein] <=> trans-Dec-2-enoyl-[acp] + H2O (R04535, EC 4.2.1.59). Catalysed by 3-hydroxyacyl-[acyl-carrier-protein] dehydratase: fabZ.
16) trans-Dec-2-enoyl-[acp] => Decanoyl-[acp]. Decanoyl-[acp] + NAD+ <=> trans-Dec-2-enoyl-[acp] + NADH + H+ (R04961, EC 1.3.1.9). Catalysed by enoyl-[acyl-carrier protein] reductase I: fabI; enoyl-[acyl-carrier protein] reductase / trans-2-enoyl-CoA reductase (NAD+): BTQ_1352. Alternatively: Decanoyl-[acp] + NADP+ <=> trans-Dec-2-enoyl-[acp] + NADPH + H+ (R04962, EC 1.3.1.10). Catalysed by enoyl-[acyl-carrier protein] reductase I: fabI.
17) Decanoyl-[acp] + Malonyl-[acyl-carrier protein] => 3-Oxododecanoyl-[acp]. Decanoyl-[acp] + Malonyl-[acyl-carrier protein] <=> 3-Oxododecanoyl-[acp] + CO2 + Acyl-carrier protein (R04963, EC 2.3.1.179). Catalysed by 3-oxoacyl-[acyl-carrier-protein] synthase II: fabF.
18) 3-Oxododecanoyl-[acp] => (3R)-3-Hydroxydodecanoyl-[acyl-carrier protein]. (3R)-3-Hydroxydodecanoyl-[acyl-carrier protein] + NADP+ <=> 3-Oxododecanoyl-[acp] + NADPH + H+ (R04964, EC 1.1.1.100). Catalysed by 3-oxoacyl-[acyl-carrier protein] reductase: BTQ_1039, fabG, BTQ_3613, BTQ_4438, BTQ_4825, BTQ_893.
19) (3R)-3-Hydroxydodecanoyl-[acyl-carrier protein] => trans-Dodec-2-enoyl-[acp]. (3R)-3-Hydroxydodecanoyl-[acyl-carrier protein] <=> trans-Dodec-2-enoyl-[acp] + H2O (R04965, EC 4.2.1.59). Catalysed by 3-hydroxyacyl-[acyl-carrier-protein] dehydratase: fabZ.
20) trans-Dodec-2-enoyl-[acp] => Dodecanoyl-[acyl-carrier protein]. Dodecanoyl-[acyl-carrier protein] + NAD+ <=> trans-Dodec-2-enoyl-[acp] + NADH + H+ (R04724, EC 1.3.1.9). Catalysed by enoyl-[acyl-carrier protein] reductase I: fabI; enoyl-[acyl-carrier protein] reductase / trans-2-enoyl-CoA reductase (NAD+): BTQ_1352. Alternatively: Dodecanoyl-[acyl-carrier protein] + NADP+ <=> trans-Dodec-2-enoyl-[acp] + NADPH + H+ (R04725, EC 1.3.1.10). Catalysed by enoyl-[acyl-carrier protein] reductase I: fabI.
21) Dodecanoyl-[acyl-carrier protein] + Malonyl-[acyl-carrier protein] => 3-Oxotetradecanoyl-[acp]. Dodecanoyl-[acyl-carrier protein] + Malonyl-[acyl-carrier protein] <=> 3-Oxotetradecanoyl-[acp] + CO2 + Acyl-carrier protein (R04726, EC 2.3.1.179). Catalysed by 3-oxoacyl-[acyl-carrier-protein] synthase II: fabF.
22) 3-Oxotetradecanoyl-[acp] => (3R)-3-Hydroxytetradecanoyl-[acyl-carrier protein]. (3R)-3-Hydroxytetradecanoyl-[acyl-carrier protein] + NADP+ <=> 3-Oxotetradecanoyl-[acp] + NADPH + H+ (R04566, EC 1.1.1.100). Catalysed by 3-oxoacyl-[acyl-carrier protein] reductase: BTQ_1039, fabG, BTQ_3613, BTQ_4438, BTQ_4825, BTQ_893.
23) (3R)-3-Hydroxytetradecanoyl-[acyl-carrier protein] => trans-Tetradec-2-enoyl-[acp]. (3R)-3-Hydroxytetradecanoyl-[acyl-carrier protein] <=> trans-Tetradec-2-enoyl-[acp] + H2O (R04568, EC 4.2.1.59). Catalysed by 3-hydroxyacyl-[acyl-carrier-protein] dehydratase: fabZ.
24) trans-Tetradec-2-enoyl-[acp] => Tetradecanoyl-[acp]. Tetradecanoyl-[acp] + NAD+ <=> trans-Tetradec-2-enoyl-[acp] + NADH + H+ (R04966, EC 1.3.1.9). Catalysed by enoyl-[acyl-carrier protein] reductase I: fabI; enoyl-[acyl-carrier protein] reductase / trans-2-enoyl-CoA reductase (NAD+): BTQ_1352. Alternatively: Tetradecanoyl-[acp] + NADP+ <=> trans-Tetradec-2-enoyl-[acp] + NADPH + H+ (R04967, EC 1.3.1.10). Catalysed by enoyl-[acyl-carrier protein] reductase I: fabI.
25) Tetradecanoyl-[acp] + Malonyl-[acyl-carrier protein] => 3-Oxohexadecanoyl-[acp]. Tetradecanoyl-[acp] + Malonyl-[acyl-carrier protein] <=> 3-Oxohexadecanoyl-[acp] + CO2 + Acyl-carrier protein (R04968, EC 2.3.1.179). Catalysed by 3-oxoacyl-[acyl-carrier-protein] synthase II: fabF.
26) 3-Oxohexadecanoyl-[acp] => (3R)-3-Hydroxypalmitoyl-[acyl-carrier protein]. (3R)-3-Hydroxypalmitoyl-[acyl-carrier protein] + NADP+ <=> 3-Oxohexadecanoyl-[acp] + NADPH + H+ (R04543, EC 1.1.1.100). Catalysed by 3-oxoacyl-[acyl-carrier protein] reductase: BTQ_1039, fabG, BTQ_3613, BTQ_4438, BTQ_4825, BTQ_893.
27) (3R)-3-Hydroxypalmitoyl-[acyl-carrier protein] => trans-Hexadec-2-enoyl-[acp]. (3R)-3-Hydroxypalmitoyl-[acyl-carrier protein] <=> trans-Hexadec-2-enoyl-[acp] + H2O (R04544, EC 4.2.1.59). Catalysed by 3-hydroxyacyl-[acyl-carrier-protein] dehydratase: fabZ.
28) trans-Hexadec-2-enoyl-[acp] => Hexadecanoyl-[acp]. Hexadecanoyl-[acp] + NAD+ <=> trans-Hexadec-2-enoyl-[acp] + NADH + H+ (R04969, EC 1.3.1.9). Catalysed by enoyl-[acyl-carrier protein] reductase I: fabI; enoyl-[acyl-carrier protein] reductase / trans-2-enoyl-CoA reductase (NAD+): BTQ_1352. Alternatively: Hexadecanoyl-[acp] + NADP+ <=> trans-Hexadec-2-enoyl-[acp] + NADPH + H+ (R04970, EC 1.3.1.10). Catalysed by enoyl-[acyl-carrier protein] reductase I: fabI.

beta-Oxidation (module M00087, complete in this genome):
1) Palmitoyl-CoA => trans-Hexadec-2-enoyl-CoA. Palmitoyl-CoA + FAD <=> trans-Hexadec-2-enoyl-CoA + FADH2 (R01279, EC 1.3.8.7). Catalysed by acyl-CoA dehydrogenase: BTQ_1107, BTQ_1558, BTQ_3586, BTQ_3600, BTQ_3813, BTQ_553.
2) trans-Hexadec-2-enoyl-CoA <=> (S)-3-Hydroxyhexadecanoyl-CoA. (S)-3-Hydroxyhexadecanoyl-CoA <=> trans-Hexadec-2-enoyl-CoA + H2O (R04738, EC 4.2.1.17). Catalysed by enoyl-CoA hydratase: BTQ_2834; 3-hydroxyacyl-CoA dehydrogenase / enoyl-CoA hydratase / 3-hydroxybutyryl-CoA epimerase: BTQ_81.
3) (S)-3-Hydroxyhexadecanoyl-CoA <=> 3-Oxopalmitoyl-CoA. (S)-3-Hydroxyhexadecanoyl-CoA + NAD+ <=> 3-Oxopalmitoyl-CoA + NADH + H+ (R04737, EC 1.1.1.35). Catalysed by 3-hydroxyacyl-CoA dehydrogenase / enoyl-CoA hydratase / 3-hydroxybutyryl-CoA epimerase: BTQ_81; 3-hydroxyacyl-CoA dehydrogenase: BTQ_1773, BTQ_414, BTQ_587.
4) 3-Oxopalmitoyl-CoA <=> Tetradecanoyl-CoA + Acetyl-CoA. Tetradecanoyl-CoA + Acetyl-CoA <=> CoA + 3-Oxopalmitoyl-CoA (R03991, EC 2.3.1.16). Catalysed by acetyl-CoA acyltransferase: BTQ_588.
5) Tetradecanoyl-CoA => trans-Tetradec-2-enoyl-CoA. Tetradecanoyl-CoA + FAD <=> trans-Tetradec-2-enoyl-CoA + FADH2 (R03990, EC 1.3.8.7). Catalysed by acyl-CoA dehydrogenase: BTQ_1107, BTQ_1558, BTQ_3586, BTQ_3600, BTQ_3813, BTQ_553.
6) trans-Tetradec-2-enoyl-CoA <=> (S)-3-Hydroxytetradecanoyl-CoA. (S)-3-Hydroxytetradecanoyl-CoA <=> trans-Tetradec-2-enoyl-CoA + H2O (R04740, EC 4.2.1.17). Catalysed by enoyl-CoA hydratase: BTQ_2834; 3-hydroxyacyl-CoA dehydrogenase / enoyl-CoA hydratase / 3-hydroxybutyryl-CoA epimerase: BTQ_81.
7) (S)-3-Hydroxytetradecanoyl-CoA <=> 3-Oxotetradecanoyl-CoA. (S)-3-Hydroxytetradecanoyl-CoA + NAD+ <=> 3-Oxotetradecanoyl-CoA + NADH (R04739, EC 1.1.1.35). Catalysed by 3-hydroxyacyl-CoA dehydrogenase / enoyl-CoA hydratase / 3-hydroxybutyryl-CoA epimerase: BTQ_81; 3-hydroxyacyl-CoA dehydrogenase: BTQ_1773, BTQ_414, BTQ_587.
8) 3-Oxotetradecanoyl-CoA <=> Lauroyl-CoA + Acetyl-CoA. Lauroyl-CoA + Acetyl-CoA <=> CoA + 3-Oxotetradecanoyl-CoA (R03858, EC 2.3.1.16). Catalysed by acetyl-CoA acyltransferase: BTQ_588.
9) Lauroyl-CoA => 2-trans-Dodecenoyl-CoA. Lauroyl-CoA + FAD <=> 2-trans-Dodecenoyl-CoA + FADH2 (R03857, EC 1.3.8.7). Catalysed by acyl-CoA dehydrogenase: BTQ_1107, BTQ_1558, BTQ_3586, BTQ_3600, BTQ_3813, BTQ_553.
10) 2-trans-Dodecenoyl-CoA <=> (S)-3-Hydroxydodecanoyl-CoA. (S)-3-Hydroxydodecanoyl-CoA <=> 2-trans-Dodecenoyl-CoA + H2O (R04170, EC 4.2.1.17). Catalysed by enoyl-CoA hydratase: BTQ_2834; 3-hydroxyacyl-CoA dehydrogenase / enoyl-CoA hydratase / 3-hydroxybutyryl-CoA epimerase: BTQ_81.
11) (S)-3-Hydroxydodecanoyl-CoA <=> 3-Oxododecanoyl-CoA. (S)-3-Hydroxydodecanoyl-CoA + NAD+ <=> 3-Oxododecanoyl-CoA + NADH + H+ (R04741, EC 1.1.1.35). Catalysed by 3-hydroxyacyl-CoA dehydrogenase / enoyl-CoA hydratase / 3-hydroxybutyryl-CoA epimerase: BTQ_81; 3-hydroxyacyl-CoA dehydrogenase: BTQ_1773, BTQ_414, BTQ_587.
12) 3-Oxododecanoyl-CoA <=> Decanoyl-CoA + Acetyl-CoA. Decanoyl-CoA + Acetyl-CoA <=> CoA + 3-Oxododecanoyl-CoA (R04742, EC 2.3.1.16). Catalysed by acetyl-CoA acyltransferase: BTQ_588.
13) Decanoyl-CoA => trans-Dec-2-enoyl-CoA. Decanoyl-CoA + FAD <=> trans-Dec-2-enoyl-CoA + FADH2 (R04754, EC 1.3.8.7). Catalysed by acyl-CoA dehydrogenase: BTQ_1107, BTQ_1558, BTQ_3586, BTQ_3600, BTQ_3813, BTQ_553.
14) trans-Dec-2-enoyl-CoA <=> (S)-Hydroxydecanoyl-CoA. (S)-Hydroxydecanoyl-CoA <=> trans-Dec-2-enoyl-CoA + H2O (R04744, EC 4.2.1.17). Catalysed by enoyl-CoA hydratase: BTQ_2834; 3-hydroxyacyl-CoA dehydrogenase / enoyl-CoA hydratase / 3-hydroxybutyryl-CoA epimerase: BTQ_81.
15) (S)-Hydroxydecanoyl-CoA <=> 3-Oxodecanoyl-CoA. (S)-Hydroxydecanoyl-CoA + NAD+ <=> 3-Oxodecanoyl-CoA + NADH + H+ (R04743, EC 1.1.1.35). Catalysed by 3-hydroxyacyl-CoA dehydrogenase: BTQ_1773, BTQ_414, BTQ_587.
16) 3-Oxodecanoyl-CoA <=> Octanoyl-CoA + Acetyl-CoA. Octanoyl-CoA + Acetyl-CoA <=> CoA + 3-Oxodecanoyl-CoA (R03778, EC 2.3.1.16). Catalysed by acetyl-CoA acyltransferase: BTQ_588.
17) Octanoyl-CoA => trans-Oct-2-enoyl-CoA. Octanoyl-CoA + FAD <=> trans-Oct-2-enoyl-CoA + FADH2 (R03777, EC 1.3.8.7). Catalysed by acyl-CoA dehydrogenase: BTQ_1107, BTQ_1558, BTQ_3586, BTQ_3600, BTQ_3813, BTQ_553.
18) trans-Oct-2-enoyl-CoA <=> (S)-3-Hydroxyoctanoyl-CoA. (S)-3-Hydroxyoctanoyl-CoA <=> trans-Oct-2-enoyl-CoA + H2O (R04746, EC 4.2.1.17). Catalysed by enoyl-CoA hydratase: BTQ_2834; 3-hydroxyacyl-CoA dehydrogenase / enoyl-CoA hydratase / 3-hydroxybutyryl-CoA epimerase: BTQ_81.
19) (S)-3-Hydroxyoctanoyl-CoA <=> 3-Oxooctanoyl-CoA. (S)-3-Hydroxyoctanoyl-CoA + NAD+ <=> 3-Oxooctanoyl-CoA + NADH + H+ (R04745, EC 1.1.1.35). Catalysed by 3-hydroxyacyl-CoA dehydrogenase / enoyl-CoA hydratase / 3-hydroxybutyryl-CoA epimerase: BTQ_81; 3-hydroxyacyl-CoA dehydrogenase: BTQ_1773, BTQ_414, BTQ_587.
20) 3-Oxooctanoyl-CoA <=> Hexanoyl-CoA + Acetyl-CoA. Hexanoyl-CoA + Acetyl-CoA <=> CoA + 3-Oxooctanoyl-CoA (R04747, EC 2.3.1.16). Catalysed by acetyl-CoA acyltransferase: BTQ_588.
21) Hexanoyl-CoA => trans-Hex-2-enoyl-CoA. Hexanoyl-CoA + FAD <=> trans-Hex-2-enoyl-CoA + FADH2 (R04751, EC 1.3.8.7). Catalysed by acyl-CoA dehydrogenase: BTQ_1107, BTQ_1558, BTQ_3586, BTQ_3600, BTQ_3813, BTQ_553.
22) trans-Hex-2-enoyl-CoA <=> (S)-Hydroxyhexanoyl-CoA. (S)-Hydroxyhexanoyl-CoA <=> trans-Hex-2-enoyl-CoA + H2O (R04749, EC 4.2.1.17). Catalysed by enoyl-CoA hydratase: BTQ_2834; 3-hydroxyacyl-CoA dehydrogenase / enoyl-CoA hydratase / 3-hydroxybutyryl-CoA epimerase: BTQ_81.
23) (S)-Hydroxyhexanoyl-CoA <=> 3-Oxohexanoyl-CoA. (S)-Hydroxyhexanoyl-CoA + NAD+ <=> 3-Oxohexanoyl-CoA + NADH + H+ (R04748, EC 1.1.1.35). Catalysed by 3-hydroxyacyl-CoA dehydrogenase / enoyl-CoA hydratase / 3-hydroxybutyryl-CoA epimerase: BTQ_81; 3-hydroxyacyl-CoA dehydrogenase: BTQ_1773, BTQ_414, BTQ_587.
24) 3-Oxohexanoyl-CoA <=> Butanoyl-CoA + Acetyl-CoA. Acetyl-CoA + Butanoyl-CoA <=> CoA + 3-Oxohexanoyl-CoA (R01177, EC 2.3.1.16, 2.3.1.9). Catalysed by acetyl-CoA C-acetyltransferase: BTQ_1658, BTQ_1663, BTQ_1771, BTQ_366, BTQ_80; acetyl-CoA acyltransferase: BTQ_588.
25) Butanoyl-CoA <=> Crotonoyl-CoA. Butanoyl-CoA + FAD <=> FADH2 + Crotonoyl-CoA (R01175, EC 1.3.8.7). Catalysed by acyl-CoA dehydrogenase: BTQ_1107, BTQ_1558, BTQ_3586, BTQ_3600, BTQ_3813, BTQ_553.
26) Crotonoyl-CoA <=> (S)-3-Hydroxybutanoyl-CoA. (S)-3-Hydroxybutanoyl-CoA <=> Crotonoyl-CoA + H2O (R03026, EC 4.2.1.17). Catalysed by enoyl-CoA hydratase: BTQ_2834; 3-hydroxyacyl-CoA dehydrogenase / enoyl-CoA hydratase / 3-hydroxybutyryl-CoA epimerase: BTQ_81.
27) (S)-3-Hydroxybutanoyl-CoA <=> Acetoacetyl-CoA. (S)-3-Hydroxybutanoyl-CoA + NAD+ <=> Acetoacetyl-CoA + NADH + H+ (R01975, EC 1.1.1.35). Catalysed by 3-hydroxyacyl-CoA dehydrogenase / enoyl-CoA hydratase / 3-hydroxybutyryl-CoA epimerase: BTQ_81; 3-hydroxyacyl-CoA dehydrogenase: BTQ_1773, BTQ_414, BTQ_587.
28) Acetoacetyl-CoA <=> Acetyl-CoA. 2 Acetyl-CoA <=> CoA + Acetoacetyl-CoA (R00238, EC 2.3.1.16, 2.3.1.9). Catalysed by acetyl-CoA C-acetyltransferase: BTQ_1658, BTQ_1663, BTQ_1771, BTQ_366, BTQ_80; acetyl-CoA acyltransferase: BTQ_588.

Fatty acid biosynthesis, initiation (module M00082, complete in this genome):
1) Acetyl-CoA => Malonyl-CoA. ATP + Acetyl-CoA + HCO3- <=> ADP + Orthophosphate + Malonyl-CoA (R00742, EC 6.4.1.2). Catalysed by acetyl-CoA carboxylase, biotin carboxylase subunit: accC (BTQ_2767); acetyl-CoA carboxylase carboxyl transferase subunit alpha: accA (BTQ_1967), accA (BTQ_4967); acetyl-CoA carboxylase carboxyl transferase subunit beta: accD (BTQ_3974); acetyl-CoA carboxylase biotin carboxyl carrier protein: accB (BTQ_2766).
2) Malonyl-CoA => Malonyl-[acyl-carrier protein]. Malonyl-CoA + Acyl-carrier protein <=> CoA + Malonyl-[acyl-carrier protein] (R01626, EC 2.3.1.39). Catalysed by [acyl-carrier-protein] S-malonyltransferase: mdcH (BTQ_1222), fabD (BTQ_2203).
3) From the substrate of step 1: Acetyl-CoA => Acetyl-[acyl-carrier protein]. Reaction R01624. No gene is listed for this step.
4) Acetyl-[acyl-carrier protein] + Malonyl-[acyl-carrier protein] => Acetoacetyl-[acp]. Reaction R04355 (fabF), as in step 1 of module M00083.
  Alternative to steps 3-4: Acetyl-CoA + Malonyl-[acyl-carrier protein] => Acetoacetyl-[acp]. Acetyl-CoA + Malonyl-[acyl-carrier protein] <=> Acetoacetyl-[acp] + CoA + CO2 (R10707, EC 2.3.1.180). Catalysed by 3-oxoacyl-[acyl-carrier-protein] synthase III: fabH (BTQ_2204), pqsD (BTQ_5215).

Further reactions:
  Hexadecanoic acid => Palmitoyl-CoA. ATP + Hexadecanoic acid + CoA <=> AMP + Palmitoyl-CoA + Diphosphate (R01280, EC 6.2.1.3). Catalysed by long-chain-fatty-acid---CoA ligase: fadD (BTQ_1492), BTQ_2823, BTQ_3579, BTQ_5083, BTQ_746.
  Hexadecanoyl-[acp] => 3-Oxostearoyl-[acp]. Hexadecanoyl-[acp] + Malonyl-[acyl-carrier protein] <=> 3-Oxostearoyl-[acp] + Acyl-carrier protein + CO2 (R07762, EC 2.3.1.179). Catalysed by 3-oxoacyl-[acyl-carrier-protein] synthase II: fabF.
  3-Oxostearoyl-[acp] => (3R)-3-Hydroxyoctadecanoyl-[acyl-carrier protein]. 3-Oxostearoyl-[acp] + NADPH + H+ <=> (3R)-3-Hydroxyoctadecanoyl-[acyl-carrier protein] + NADP+ (R07763, EC 1.1.1.100). Catalysed by 3-oxoacyl-[acyl-carrier protein] reductase: BTQ_1039, fabG, BTQ_3613, BTQ_4438, BTQ_4825, BTQ_893.
  (3R)-3-Hydroxyoctadecanoyl-[acyl-carrier protein] => (2E)-Octadecenoyl-[acp]. (3R)-3-Hydroxyoctadecanoyl-[acyl-carrier protein] <=> (2E)-Octadecenoyl-[acp] + H2O (R07764, EC 2.3.1.-, 4.2.1.-). Catalysed by 3-hydroxyacyl-[acyl-carrier-protein] dehydratase: fabZ.
  (2E)-Octadecenoyl-[acp] => Octadecanoyl-[acyl-carrier protein]. (2E)-Octadecenoyl-[acp] + NADH + H+ <=> Octadecanoyl-[acyl-carrier protein] + NAD+ (R07765, EC 1.3.1.9). Catalysed by enoyl-[acyl-carrier protein] reductase I: fabI.
  Links Stearoyl-CoA and Oleoyl-CoA. Stearoyl-CoA + 2 Ferrocytochrome b5 + Oxygen + 2 H+ <=> Oleoyl-CoA + 2 Ferricytochrome b5 + 2 H2O (R02222, EC 1.14.19.1). Catalysed by stearoyl-CoA desaturase (Delta-9 desaturase): BTQ_3573, BTQ_3576, BTQ_795.

Modules complete in this genome:
  beta-Oxidation, acyl-CoA synthesis (M00086)
  Fatty acid biosynthesis, initiation (M00082)
  Fatty acid biosynthesis, elongation (M00083)
  beta-Oxidation (M00087)
